One subsystem of SRR9206197.asm1 (Gibbons-Lab/2021_microbiome_course_data), a genome-scale metabolic model of an organism or community that the file does not name: 8 reactions and 5 genes.
The model file names no subsystems; reactions are grouped by the subsystem or pathway that their identifiers have in BiGG, VMH, KEGG or MetaCyc, so a group may be only a fragment of its pathway.

1. Acetate CoA ligase AMP-forming
   Acetate + ATP => Acetyl adenylate + Diphosphate  (cytosol)
   Genes: k141_7_76

2. Acetyl adenylate CoA ligase AMP-forming
   Acetyl adenylate + CoA <=> Acetyl-CoA + AMP  (cytosol)
   Genes: k141_7_76

3. Alpha-D-Glucose 1-epimerase
   D-Glucose <=> Beta-D-Glucose  (cytosol)

4. ATP D-glucose 6-phosphotransferase
   ATP + Beta-D-Glucose => ADP + Beta D glucose 6 phosphate + H+  (cytosol)
   Genes: k141_98_57

5. Gluconokinase
   ATP + D-Gluconate => 6-Phospho-D-gluconate + ADP + H+  (cytosol)
   Genes: k141_49_36

6. Aldose 1-epimerase, EC 5.1.3.3
   Alpha D-glucose <=> D-Glucose  (cytosol)
   Genes: k141_163_171

7. Hexokinase (D-glucose:ATP)
   ATP + D-Glucose => ADP + D-Glucose 6-phosphate + H+  (cytosol)
   Genes: k141_98_57

8. Ribokinase reversible
   ATP + D-Ribose => ADP + Alpha-D-Ribose 5-phosphate + H+  (cytosol)
   Genes: k141_109_44

Genes: k141_7_76, k141_98_57, k141_49_36, k141_163_171, k141_109_44

Subsystem: Carbohydrate Metabolism